SRR9205571.asm1 (Gibbons-Lab/2021_microbiome_course_data): Pentose phosphate pathway
Organism: an organism or community that the file does not name
15 reactions and 17 genes.
The model file names no subsystems; reactions are grouped by the subsystem or pathway that their identifiers have in BiGG, VMH, KEGG or MetaCyc, so a group may be only a fragment of its pathway.

1. Glucose 6-phosphate dehydrogenase, EC 1.1.1.363, 1.1.1.49
   D-Glucose 6-phosphate + NADP+ <=> 6-phospho-D-glucono-1,5-lactone + H+ + NADPH  (cytosol)
   Genes: k141_57_26
   Rhea 15841, 15842; KEGG R00835; MetaNetX MNXR99907

2. 6-phosphogluconolactonase, EC 3.1.1.31
   6-phospho-D-glucono-1,5-lactone + H2O => 6-Phospho-D-gluconate + H+  (cytosol)
   Genes: k141_38_48 or k141_57_25 or k141_57_26 or k141_8_28
   Rhea 12556, 12557; KEGG R02035; MetaNetX MNXR102539

3. 6-phosphogluconate dehydratase, EC 4.2.1.12
   6-Phospho-D-gluconate => 2-Dehydro-3-deoxy-D-gluconate 6-phosphate + H2O  (cytosol)
   Genes: k141_15_16
   Rhea 17277, 17278; KEGG R02036; MetaNetX MNXR97898

4. 2-dehydro-3-deoxy-phosphogluconate aldolase, EC 4.1.2.14, 4.1.2.55
   2-Dehydro-3-deoxy-D-gluconate 6-phosphate => Glyceraldehyde 3-phosphate + Pyruvate  (cytosol)
   Genes: k141_13_29
   Rhea 17089, 17090; KEGG R05605; MetaNetX MNXR97897

5. Transaldolase, EC 2.2.1.2
   Glyceraldehyde 3-phosphate + Sedoheptulose 7-phosphate <=> D-Erythrose 4-phosphate + D-Fructose 6-phosphate  (cytosol)
   Genes: k141_76_71
   Rhea 17053, 17054; KEGG R01827; MetaNetX MNXR104715

6. Sedoheptulose 1,7-bisphosphate D-glyceraldehyde-3-phosphate-lyase, EC 4.1.2.13
   Sedoheptulose 1,7-bisphosphate <=> Dihydroxyacetone phosphate + D-Erythrose 4-phosphate  (cytosol)
   Genes: k141_84_2
   Rhea 30167, 30168; KEGG R01829; MetaNetX MNXR99461

7. Transketolase, EC 2.2.1.1
   D-Erythrose 4-phosphate + D-Xylulose 5-phosphate <=> D-Fructose 6-phosphate + Glyceraldehyde 3-phosphate  (cytosol)
   Genes: k141_57_105
   Rhea 27626, 27627; KEGG R01830; MetaNetX MNXR104869

8. Transketolase, EC 2.2.1.1
   Alpha-D-Ribose 5-phosphate + D-Xylulose 5-phosphate <=> Glyceraldehyde 3-phosphate + Sedoheptulose 7-phosphate  (cytosol)
   Genes: k141_57_105
   MetaNetX MNXR104868

9. Phosphofructokinase (s7p), EC 2.7.1.11
   ATP + Sedoheptulose 7-phosphate => ADP + H+ + Sedoheptulose 1,7-bisphosphate  (cytosol)
   Genes: k141_15_32 or k141_34_377
   Rhea 31443, 31444; KEGG R01843; MetaNetX MNXR102510

10. Sedoheptulose-bisphosphatase, EC 3.1.3.11, 3.1.3.37
   H2O + Sedoheptulose 1,7-bisphosphate => Phosphate + Sedoheptulose 7-phosphate  (cytosol)
   Genes: k141_57_33
   Rhea 17461, 17462; KEGG R01845; MetaNetX MNXR104279

11. Phosphogluconate dehydrogenase, EC 1.1.1.351, 1.1.1.44
   6-Phospho-D-gluconate + NADP+ => CO2 + NADPH + D-Ribulose 5-phosphate  (cytosol)
   Genes: k141_57_27
   Rhea 10116, 10117; KEGG R01528; MetaNetX MNXR100389

12. Ribulose 5-phosphate 3-epimerase, EC 5.1.3.1
   D-Ribulose 5-phosphate <=> D-Xylulose 5-phosphate  (cytosol)
   Genes: k141_25_96
   Rhea 13677, 13678; KEGG R01529; MetaNetX MNXR104083

13. Ribose-5-phosphate isomerase, EC 5.3.1.6
   Alpha-D-Ribose 5-phosphate <=> D-Ribulose 5-phosphate  (cytosol)
   Genes: k141_57_106 or k141_70_33
   MetaNetX MNXR104084

14. Glucose 6 phosphate isomerase, EC 5.1.3.15, 5.3.1.9
   D-Glucose 6-phosphate <=> Beta D glucose 6 phosphate  (cytosol)
   Genes: k141_61_151
   MetaNetX MNXR99909

15. Beta-D-Glucose-6-phosphate NADP+ 1-oxoreductase, EC 1.1.1.363, 1.1.1.49
   Beta D glucose 6 phosphate + NADP+ => 6-phospho-D-glucono-1,5-lactone + H+ + NADPH  (cytosol)
   Genes: k141_57_26
   KEGG R02736; MetaNetX MNXR99903

Genes: k141_13_29, k141_15_16, k141_84_2, k141_57_26, k141_61_151, k141_57_27, k141_15_32, k141_34_377, k141_38_48, k141_57_25, k141_8_28, k141_25_96, k141_57_106, k141_70_33, k141_57_33, k141_76_71, k141_57_105